1308.0 (lanl/friendlyNets): Valine, leucine and isoleucine degradation
Organism: Streptococcus thermophilus
3 reactions and 1 gene.
The model file names no subsystems; reactions are grouped by the subsystem or pathway that their identifiers have in BiGG, VMH, KEGG or MetaCyc, so a group may be only a fragment of its pathway.

- L-Isoleucine + 2-Oxoglutarate <-> 3MOP + L-Glutamate in the cytosol. L-Isoleucine:2-oxoglutarate aminotransferase (EC 2.6.1.42), encoded by QYK21866.1.
- L-Valine + 2-Oxoglutarate <-> L-Glutamate + 3-Methyl-2-oxobutanoate in the cytosol. L-Valine:2-oxoglutarate aminotransferase (EC 2.6.1.42, 2.6.1.6), encoded by QYK21866.1.
- 2-Oxoglutarate + L-Leucine <-> 4MOP + L-Glutamate in the cytosol. L-Leucine:2-oxoglutarate aminotransferase (EC 2.6.1.42, 2.6.1.6, 2.6.1.67), encoded by QYK21866.1.